A KEGG organism pathway
Organism: Campylobacter jejuni subsp. jejuni 00-2425 (Prokaryotes > Bacteria > Campylobacterota > Campylobacter)
Genes are placed on KEGG's reference pathway by orthology. The organism may not use every step.

## Reactions
2-Hydroxymuconate <=> gamma-Oxalocrotonate (R03966, EC 5.3.2.6). Catalysed by 4-oxalocrotonate tautomerase: N135_00261, N135_01288.
2-Hydroxy-5-methyl-cis,cis-muconate <=> 2-Oxo-5-methyl-cis-muconate (R05389, EC 5.3.2.6). Catalysed by 4-oxalocrotonate tautomerase: N135_00261, N135_01288.
Phenol => 4-Hydroxybenzoate. 4-Hydroxybenzoate <=> Phenol + CO2 (R01238, EC 4.1.1.61). Catalysed by flavin prenyltransferase: N135_00813.

The pathway described above: Degradation of aromatic compounds - Campylobacter jejuni subsp. jejuni 00-2425
KEGG pathway cjei01220
Class: Pathway map

Microorganisms are known to be capable of degrading diverse chemical substances including man-made chemicals in the environment that are mostly aromatic compounds. This diagram illustrates combination patterns of reaction modules for biodegradation of aromatic compounds, consisting of three main types of ring dihydroxylation modules, followed by meta- or ortho-cleavage modules, together with an optional preprocessing module for converting methyl group to carboxyl group on the aromatic ring.
